Lactobacillus casei strain N87 (Tjmoutinho/Lactobacillus): Fructose and mannose metabolism
Organism: Lacticaseibacillus casei
11 reactions and 18 genes.
The model file names no subsystems; reactions are grouped by the subsystem or pathway that their identifiers have in BiGG, VMH, KEGG or MetaCyc, so a group may be only a fragment of its pathway.

- NAD + Sorbitol 6-phosphate ⇌ NADH + H+ + D-fructose-6-phosphate in the cytosol. D-sorbitol-6-phosphate:NAD 2-oxidoreductase (EC 1.1.1.140), encoded by 1582__SBML_DOT.SBML_DOT__peg_._1633 or 1582__SBML_DOT.SBML_DOT__peg_._1633.
- ATP + L-Fucose ⇌ ADP + H+ + L-Fucose 1-phosphate in the cytosol. ATP:6-deoxy-L-galactose 1-phosphotransferase (EC 2.7.1.52), encoded by 1582__SBML_DOT.SBML_DOT__peg_._2635.
- ATP + D-Fructose ⇌ ADP + H+ + D-fructose-1-phosphate in the cytosol. ATP:D-fructose 1-phosphotransferase (EC 2.7.1.3), encoded by 1582__SBML_DOT.SBML_DOT__peg_._2103.
- ATP + D-fructose-1-phosphate ⇌ ADP + H+ + D-fructose-1,6-bisphosphate in the cytosol. ATP:D-fructose-1-phosphate 6-phosphotransferase (EC 2.7.1.56), encoded by ((1582__SBML_DOT.SBML_DOT__peg_._1041 or 1582__SBML_DOT.SBML_DOT__peg_._820) and 1582__SBML_DOT.SBML_DOT__peg_._2635) or 1582__SBML_DOT.SBML_DOT__peg_._1028.
- D-fructose-1-phosphate ⇌ Glycerone-phosphate + D-Glyceraldehyde in the cytosol. D-Fructose 1-phosphate D-glyceraldehyde-3-phosphate-lyase (EC 4.1.2.13), encoded by 1582__SBML_DOT.SBML_DOT__peg_._1543 or 1582__SBML_DOT.SBML_DOT__peg_._221 or 1582__SBML_DOT.SBML_DOT__peg_._297.
- L-Rhamnulose 1-phosphate ⇌ Glycerone-phosphate + L-Lactaldehyde in the cytosol. L-Rhamnulose-1-phosphate lactaldehyde-lyase (EC 4.1.2.19), encoded by (1582__SBML_DOT.SBML_DOT__peg_._2118 or 1582__SBML_DOT.SBML_DOT__peg_._767) or (1582__SBML_DOT.SBML_DOT__peg_._289 or 1582__SBML_DOT.SBML_DOT__peg_._670).
- L-Fucose ⇌ L-Fuculose in the cytosol. L-fucose aldose-ketose-isomerase (EC 5.3.1.25, 5.3.1.3), encoded by 1582__SBML_DOT.SBML_DOT__peg_._804.
- ATP + L-Fuculose ⇌ ADP + H+ + L-Fuculose1-phosphate in the cytosol. ATP:L-fuculose 1-phosphotransferase (EC 2.7.1.51), encoded by 1582__SBML_DOT.SBML_DOT__peg_._805.
- L-Rhamnose ⇌ L-Rhamnulose in the cytosol. L-Rhamnose ketol-isomerase (EC 5.3.1.14), encoded by 1582__SBML_DOT.SBML_DOT__peg_._766 or 1582__SBML_DOT.SBML_DOT__peg_._766.
- ATP + L-Rhamnulose ⇌ ADP + H+ + L-Rhamnulose 1-phosphate in the cytosol. ATP:L-rhamnulose 1-phosphotransferase (EC 2.7.1.5), encoded by 1582__SBML_DOT.SBML_DOT__peg_._764.
- D-mannose-6-phosphate ⇌ D-Mannose1-phosphate in the cytosol. D-Mannose 6-phosphate 1,6-phosphomutase (EC 5.4.2.8), encoded by 1582__SBML_DOT.SBML_DOT__peg_._2261.

Genes: 1582__SBML_DOT.SBML_DOT__peg_._805, 1582__SBML_DOT.SBML_DOT__peg_._1041, 1582__SBML_DOT.SBML_DOT__peg_._820, 1582__SBML_DOT.SBML_DOT__peg_._2635, 1582__SBML_DOT.SBML_DOT__peg_._1028, 1582__SBML_DOT.SBML_DOT__peg_._764, 1582__SBML_DOT.SBML_DOT__peg_._1633, 1582__SBML_DOT.SBML_DOT__peg_._2103, 1582__SBML_DOT.SBML_DOT__peg_._1543, 1582__SBML_DOT.SBML_DOT__peg_._221, 1582__SBML_DOT.SBML_DOT__peg_._297, 1582__SBML_DOT.SBML_DOT__peg_._804, 1582__SBML_DOT.SBML_DOT__peg_._766, 1582__SBML_DOT.SBML_DOT__peg_._2118, 1582__SBML_DOT.SBML_DOT__peg_._767, 1582__SBML_DOT.SBML_DOT__peg_._289, 1582__SBML_DOT.SBML_DOT__peg_._670, 1582__SBML_DOT.SBML_DOT__peg_._2261